ethylbenzene degradation (anaerobic) in an organism or community that the file does not name
Subsystem of filtered-Reactions.tbl (DriesClose/Validation-PaRMMoSaHN), a genome-scale metabolic model of an organism or community that the file does not name. It holds 19 reactions and 2 genes.

reaction | equation | compartment | EC | gene rule | PMID
Succinyl-CoA:acetyl-CoA C-acyltransferase | CoA + 3-Oxoadipyl-CoA -> Acetyl-CoA + Succinyl-CoA | cytosol | 2.3.1.9, 2.3.1.16 | EABAIN_08110 or EABAIN_09725 | -
acetyl-CoA:propanoyl-CoA 2-C-acetyltransferase | Acetyl-CoA + Propionyl-CoA <-> CoA + 2-Methylacetoacetyl-CoA | cytosol | 2.3.1.9, 2.3.1.16 | EABAIN_08110 or EABAIN_09725 | -
butanoyl-CoA:acetyl-CoA C-butanoyltransferase | Acetyl-CoA + Butyryl-CoA <-> CoA + 3-Oxohexanoyl-CoA | cytosol | 2.3.1.9, 2.3.1.16 | EABAIN_08110 or EABAIN_09725 | -
Octanoyl-CoA:acetyl-CoA C-acyltransferase | Acetyl-CoA + Octanoyl-CoA <-> CoA + 3-Oxodecanoyl-CoA | cytosol | 2.3.1.9, 2.3.1.16 | EABAIN_08110 or EABAIN_09725 | -
myristoyl-CoA:acetylCoA C-myristoyltransferase | Acetyl-CoA + Myristoyl-CoA <-> CoA + 3-Oxopalmitoyl-CoA | cytosol | 2.3.1.9, 2.3.1.16 | EABAIN_08110 or EABAIN_09725 | -
Decanoyl-CoA:acetyl-CoA C-acyltransferase | Acetyl-CoA + Decanoyl-CoA <-> CoA + 3-Oxododecanoyl-CoA | cytosol | 2.3.1.9, 2.3.1.16 | EABAIN_08110 or EABAIN_09725 | -
Hexanoyl-CoA:acetyl-CoA C-acyltransferase | Acetyl-CoA + Hexanoyl-CoA <-> CoA + 3-Oxooctanoyl-CoA | cytosol | 2.3.1.9, 2.3.1.16 | EABAIN_08110 or EABAIN_09725 | -
rxn03796 | CoA + Benzoyl acetyl-CoA <-> H+ + Acetyl-CoA + Benzoyl-CoA | cytosol | 2.3.1.9, 2.3.1.16 | EABAIN_08110 or EABAIN_09725 | -
Acyl-CoA:acetyl-CoA C-acyltransferase | Acetyl-CoA + Acyl-CoA <-> CoA + 3-Oxoacyl-CoA | cytosol | 2.3.1.9, 2.3.1.16 | EABAIN_08110 or EABAIN_09725 | -
Lauroyl-CoA:acetyl-CoA C-acyltransferase | Acetyl-CoA + Lauroyl-CoA <-> CoA + 3-Oxotetradecanoyl-CoA | cytosol | 2.3.1.9, 2.3.1.16 | EABAIN_08110 or EABAIN_09725 | -
rxn07681 | Acetyl-CoA + OPC6-CoA <-> CoA + 3-Oxo-OPC8-CoA | cytosol | 2.3.1.9, 2.3.1.16 | EABAIN_08110 or EABAIN_09725 | -
rxn07685 | Acetyl-CoA + OPC4-CoA <-> CoA + 3-Oxo-OPC6-CoA | cytosol | 2.3.1.9, 2.3.1.16 | EABAIN_08110 or EABAIN_09725 | -
rxn07689 | Acetyl-CoA + (+)-7-Isojasmonic acid CoA <-> CoA + 3-Oxo-OPC4-CoA | cytosol | 2.3.1.9, 2.3.1.16 | EABAIN_08110 or EABAIN_09725 | -
rxn07727 | Acetyl-CoA + (4Z,7Z,10Z,13Z,16Z,19Z)-Docosahexaenoyl-CoA <-> CoA + (6Z,9Z,12Z,15Z,18Z,21Z)-3-Oxotetracosahexa-6,9,12,15,18,21-enoyl-CoA | cytosol | 2.3.1.9, 2.3.1.16 | EABAIN_08110 or EABAIN_09725 | -
rxn07743 | Acetyl-CoA + (4Z,7Z,10Z,13Z,16Z)-Docosapentaenoyl-CoA <-> CoA + (6Z,9Z,12Z,15Z,18Z)-3-Oxotetracosapenta-6,9,12,15,18-enoyl-CoA | cytosol | 2.3.1.9, 2.3.1.16 | EABAIN_08110 or EABAIN_09725 | -
7-methyl-3-oxo-6-octenoyl-CoA:acetyl-CoA C-acyltransferase | CoA + 7-Methyl-3-oxo-6-octenoyl-CoA <-> Acetyl-CoA + 5-Methylhex-4-enoyl-CoA | cytosol | 2.3.1.9, 2.3.1.16 | EABAIN_08110 or EABAIN_09725 | -
3-methylcrotonyl-CoA:acetyl-CoA C-acyltransferase | CoA + 5-Methyl-3-oxo-4-hexenoyl-CoA <-> H+ + Acetyl-CoA + Dimethylacryloyl-CoA | cytosol | 2.3.1.9, 2.3.1.16 | EABAIN_08110 or EABAIN_09725 | -
acetyl-CoA C-acyltransferase, putative / 3-ketoacyl-CoA thiolase, putative | CoA + 3alpha,7alpha-Dihydroxy-5beta-24-oxocholestanoyl-CoA -> Propionyl-CoA + Chenodeoxyglycocholoyl-CoA | cytosol | 2.3.1.9, 2.3.1.16 | EABAIN_08110 or EABAIN_09725 | -
3-ketoacyl-CoA thiolase | CoA + 3-Oxostearoyl-CoA -> H+ + Acetyl-CoA + Palmitoyl-CoA | cytosol | 2.3.1.9, 2.3.1.16 | EABAIN_08110 or EABAIN_09725 | -